Gut microbiome atlas model msp_0227: Selenocompound metabolism
Organism: [Eubacterium] sp. 36 13 & CAG:86 & RUG185 (metagenomic species pangenome msp_0227)
6 reactions.
The model file names no subsystems; reactions are grouped by the subsystem or pathway that their identifiers have in BiGG, VMH, KEGG or MetaCyc, so a group may be only a fragment of its pathway.

reaction | equation | compartment | EC | gene rule | PMID
Selenomethionine methanethiol-lyase (deaminating) | H2O + Selenomethionine <-> NH3 + 2-Oxobutyrate + Methaneselenol | cytosol | 4.4.1.11 | - | -
ATP:sulfate adenylyltransferase | ATP + Selenate <-> PPi + Adenylylselenate | cytosol | 2.7.7.4 | - | -
O-Succinyl-L-homoserine succinate-lyase (adding cysteine) | Selenocysteine + O-Succinylhomoserine <-> Succinate + H+ + Selenocystathionine | cytosol | 2.5.1.48 | - | -
Selenocystathionine L-homocysteine-lyase (deaminating) | H2O + Selenocystathionine -> NH3 + Pyruvate + Selenohomocysteine | cytosol | 4.4.1.8 | - | -
O-Phosphorylhomoserine succinate-lyase (adding cysteine) | Selenocysteine + O-Phosphorylhomoserine <-> Phosphate + H+ + Selenocystathionine | cytosol | 2.5.1.48 | - | -
Hydrogen selenide:NADP+ oxidoreductase | 3 NADPH + 3 H+ + Selenite -> 3 H2O + 3 NADP + Selenide | cytosol | 1.8.1.- | - | -